A KEGG organism pathway
Organism: Buchnera aphidicola W106 (Myzus persicae) (Prokaryotes > Bacteria > Enterobacteria > Buchnera)
The steps and any description are KEGG's general ones. This genome's genes are matched to them by orthology.

Reaction sequence 1
(1) Acetyl-[acyl-carrier protein] + Malonyl-[acyl-carrier protein] => Acetoacetyl-[acp]. Acetyl-[acyl-carrier protein] + Malonyl-[acyl-carrier protein] <=> Acetoacetyl-[acp] + CO2 + Acyl-carrier protein (R04355, EC 2.3.1.41). Catalysed by 3-oxoacyl-[acyl-carrier-protein] synthase I: fabb (BUMPW106_CDS00503).
(2) Acetoacetyl-[acp] <=> (3R)-3-Hydroxybutanoyl-[acyl-carrier protein]. (3R)-3-Hydroxybutanoyl-[acyl-carrier protein] + NADP+ <=> Acetoacetyl-[acp] + NADPH + H+ (R04533, EC 1.1.1.100). Catalysed by 3-oxoacyl-[acyl-carrier protein] reductase: fabg (BUMPW106_CDS00245).
(3) (3R)-3-Hydroxybutanoyl-[acyl-carrier protein] <=> But-2-enoyl-[acyl-carrier protein]. (3R)-3-Hydroxybutanoyl-[acyl-carrier protein] <=> But-2-enoyl-[acyl-carrier protein] + H2O (R04428, EC 4.2.1.59). Catalysed by 3-hydroxyacyl-[acyl-carrier-protein] dehydratase: yaet (BUMPW106_CDS00356).
(4) But-2-enoyl-[acyl-carrier protein] <=> Butyryl-[acp]. Butyryl-[acp] + NAD+ <=> But-2-enoyl-[acyl-carrier protein] + NADH + H+ (R04429, EC 1.3.1.9). Catalysed by enoyl-[acyl-carrier protein] reductase I: fabi (BUMPW106_CDS00331). Alternatively: Butyryl-[acp] + NADP+ <=> But-2-enoyl-[acyl-carrier protein] + NADPH + H+ (R04430, EC 1.3.1.10). Catalysed by enoyl-[acyl-carrier protein] reductase I: fabi.
(5) Butyryl-[acp] + Malonyl-[acyl-carrier protein] => 3-Oxohexanoyl-[acp]. Butyryl-[acp] + Malonyl-[acyl-carrier protein] <=> 3-Oxohexanoyl-[acp] + CO2 + Acyl-carrier protein (R04952, EC 2.3.1.41). Catalysed by 3-oxoacyl-[acyl-carrier-protein] synthase I: fabb.
(6) 3-Oxohexanoyl-[acp] <=> (3R)-3-Hydroxyhexanoyl-[acyl-carrier protein]. (3R)-3-Hydroxyhexanoyl-[acyl-carrier protein] + NADP+ <=> 3-Oxohexanoyl-[acp] + NADPH + H+ (R04953, EC 1.1.1.100). Catalysed by 3-oxoacyl-[acyl-carrier protein] reductase: fabg.
(7) (3R)-3-Hydroxyhexanoyl-[acyl-carrier protein] <=> trans-Hex-2-enoyl-[acp]. (3R)-3-Hydroxyhexanoyl-[acyl-carrier protein] <=> trans-Hex-2-enoyl-[acp] + H2O (R04954, EC 4.2.1.59). Catalysed by 3-hydroxyacyl-[acyl-carrier-protein] dehydratase: yaet.
(8) trans-Hex-2-enoyl-[acp] <=> Hexanoyl-[acp]. Hexanoyl-[acp] + NAD+ <=> trans-Hex-2-enoyl-[acp] + NADH + H+ (R04955, EC 1.3.1.9). Catalysed by enoyl-[acyl-carrier protein] reductase I: fabi. Alternatively: Hexanoyl-[acp] + NADP+ <=> trans-Hex-2-enoyl-[acp] + NADPH + H+ (R04956, EC 1.3.1.10). Catalysed by enoyl-[acyl-carrier protein] reductase I: fabi.
(9) Hexanoyl-[acp] + Malonyl-[acyl-carrier protein] => 3-Oxooctanoyl-[acp]. Hexanoyl-[acp] + Malonyl-[acyl-carrier protein] <=> 3-Oxooctanoyl-[acp] + CO2 + Acyl-carrier protein (R04957, EC 2.3.1.41). Catalysed by 3-oxoacyl-[acyl-carrier-protein] synthase I: fabb.
(10) 3-Oxooctanoyl-[acp] <=> (3R)-3-Hydroxyoctanoyl-[acyl-carrier protein]. (3R)-3-Hydroxyoctanoyl-[acyl-carrier protein] + NADP+ <=> 3-Oxooctanoyl-[acp] + NADPH + H+ (R04536, EC 1.1.1.100). Catalysed by 3-oxoacyl-[acyl-carrier protein] reductase: fabg.
(11) (3R)-3-Hydroxyoctanoyl-[acyl-carrier protein] <=> trans-Oct-2-enoyl-[acp]. (3R)-3-Hydroxyoctanoyl-[acyl-carrier protein] <=> trans-Oct-2-enoyl-[acp] + H2O (R04537, EC 4.2.1.59). Catalysed by 3-hydroxyacyl-[acyl-carrier-protein] dehydratase: yaet.
(12) trans-Oct-2-enoyl-[acp] <=> Octanoyl-[acp]. Octanoyl-[acp] + NAD+ <=> trans-Oct-2-enoyl-[acp] + NADH + H+ (R04958, EC 1.3.1.9). Catalysed by enoyl-[acyl-carrier protein] reductase I: fabi. Alternatively: Octanoyl-[acp] + NADP+ <=> trans-Oct-2-enoyl-[acp] + NADPH + H+ (R04959, EC 1.3.1.10). Catalysed by enoyl-[acyl-carrier protein] reductase I: fabi.
(13) Octanoyl-[acp] + Malonyl-[acyl-carrier protein] => 3-Oxodecanoyl-[acp]. Octanoyl-[acp] + Malonyl-[acyl-carrier protein] <=> 3-Oxodecanoyl-[acp] + CO2 + Acyl-carrier protein (R04960, EC 2.3.1.41). Catalysed by 3-oxoacyl-[acyl-carrier-protein] synthase I: fabb.
(14) 3-Oxodecanoyl-[acp] <=> (3R)-3-Hydroxydecanoyl-[acyl-carrier protein]. (3R)-3-Hydroxydecanoyl-[acyl-carrier protein] + NADP+ <=> 3-Oxodecanoyl-[acp] + NADPH (R04534, EC 1.1.1.100). Catalysed by 3-oxoacyl-[acyl-carrier protein] reductase: fabg.
(15) (3R)-3-Hydroxydecanoyl-[acyl-carrier protein] <=> trans-Dec-2-enoyl-[acp]. (3R)-3-Hydroxydecanoyl-[acyl-carrier protein] <=> trans-Dec-2-enoyl-[acp] + H2O (R04535, EC 4.2.1.59). Catalysed by 3-hydroxyacyl-[acyl-carrier-protein] dehydratase: yaet.
(16) trans-Dec-2-enoyl-[acp] <=> Decanoyl-[acp]. Decanoyl-[acp] + NAD+ <=> trans-Dec-2-enoyl-[acp] + NADH + H+ (R04961, EC 1.3.1.9). Catalysed by enoyl-[acyl-carrier protein] reductase I: fabi. Alternatively: Decanoyl-[acp] + NADP+ <=> trans-Dec-2-enoyl-[acp] + NADPH + H+ (R04962, EC 1.3.1.10). Catalysed by enoyl-[acyl-carrier protein] reductase I: fabi.
(17) Decanoyl-[acp] + Malonyl-[acyl-carrier protein] => 3-Oxododecanoyl-[acp]. Decanoyl-[acp] + Malonyl-[acyl-carrier protein] <=> 3-Oxododecanoyl-[acp] + CO2 + Acyl-carrier protein (R04963, EC 2.3.1.41). Catalysed by 3-oxoacyl-[acyl-carrier-protein] synthase I: fabb.
(18) 3-Oxododecanoyl-[acp] <=> (3R)-3-Hydroxydodecanoyl-[acyl-carrier protein]. (3R)-3-Hydroxydodecanoyl-[acyl-carrier protein] + NADP+ <=> 3-Oxododecanoyl-[acp] + NADPH + H+ (R04964, EC 1.1.1.100). Catalysed by 3-oxoacyl-[acyl-carrier protein] reductase: fabg.
(19) (3R)-3-Hydroxydodecanoyl-[acyl-carrier protein] <=> trans-Dodec-2-enoyl-[acp]. (3R)-3-Hydroxydodecanoyl-[acyl-carrier protein] <=> trans-Dodec-2-enoyl-[acp] + H2O (R04965, EC 4.2.1.59). Catalysed by 3-hydroxyacyl-[acyl-carrier-protein] dehydratase: yaet.
(20) trans-Dodec-2-enoyl-[acp] <=> Dodecanoyl-[acyl-carrier protein]. Dodecanoyl-[acyl-carrier protein] + NAD+ <=> trans-Dodec-2-enoyl-[acp] + NADH + H+ (R04724, EC 1.3.1.9). Catalysed by enoyl-[acyl-carrier protein] reductase I: fabi. Alternatively: Dodecanoyl-[acyl-carrier protein] + NADP+ <=> trans-Dodec-2-enoyl-[acp] + NADPH + H+ (R04725, EC 1.3.1.10). Catalysed by enoyl-[acyl-carrier protein] reductase I: fabi.
(21) Dodecanoyl-[acyl-carrier protein] + Malonyl-[acyl-carrier protein] => 3-Oxotetradecanoyl-[acp]. Dodecanoyl-[acyl-carrier protein] + Malonyl-[acyl-carrier protein] <=> 3-Oxotetradecanoyl-[acp] + CO2 + Acyl-carrier protein (R04726, EC 2.3.1.41). Catalysed by 3-oxoacyl-[acyl-carrier-protein] synthase I: fabb.
(22) 3-Oxotetradecanoyl-[acp] <=> (3R)-3-Hydroxytetradecanoyl-[acyl-carrier protein]. (3R)-3-Hydroxytetradecanoyl-[acyl-carrier protein] + NADP+ <=> 3-Oxotetradecanoyl-[acp] + NADPH + H+ (R04566, EC 1.1.1.100). Catalysed by 3-oxoacyl-[acyl-carrier protein] reductase: fabg.
(23) (3R)-3-Hydroxytetradecanoyl-[acyl-carrier protein] <=> trans-Tetradec-2-enoyl-[acp]. (3R)-3-Hydroxytetradecanoyl-[acyl-carrier protein] <=> trans-Tetradec-2-enoyl-[acp] + H2O (R04568, EC 4.2.1.59). Catalysed by 3-hydroxyacyl-[acyl-carrier-protein] dehydratase: yaet.
(24) trans-Tetradec-2-enoyl-[acp] <=> Tetradecanoyl-[acp]. Tetradecanoyl-[acp] + NAD+ <=> trans-Tetradec-2-enoyl-[acp] + NADH + H+ (R04966, EC 1.3.1.9). Catalysed by enoyl-[acyl-carrier protein] reductase I: fabi. Alternatively: Tetradecanoyl-[acp] + NADP+ <=> trans-Tetradec-2-enoyl-[acp] + NADPH + H+ (R04967, EC 1.3.1.10). Catalysed by enoyl-[acyl-carrier protein] reductase I: fabi.
(25) Tetradecanoyl-[acp] + Malonyl-[acyl-carrier protein] => 3-Oxohexadecanoyl-[acp]. Tetradecanoyl-[acp] + Malonyl-[acyl-carrier protein] <=> 3-Oxohexadecanoyl-[acp] + CO2 + Acyl-carrier protein (R04968, EC 2.3.1.41). Catalysed by 3-oxoacyl-[acyl-carrier-protein] synthase I: fabb.
(26) 3-Oxohexadecanoyl-[acp] <=> (3R)-3-Hydroxypalmitoyl-[acyl-carrier protein]. (3R)-3-Hydroxypalmitoyl-[acyl-carrier protein] + NADP+ <=> 3-Oxohexadecanoyl-[acp] + NADPH + H+ (R04543, EC 1.1.1.100). Catalysed by 3-oxoacyl-[acyl-carrier protein] reductase: fabg.
(27) (3R)-3-Hydroxypalmitoyl-[acyl-carrier protein] <=> trans-Hexadec-2-enoyl-[acp]. (3R)-3-Hydroxypalmitoyl-[acyl-carrier protein] <=> trans-Hexadec-2-enoyl-[acp] + H2O (R04544, EC 4.2.1.59). Catalysed by 3-hydroxyacyl-[acyl-carrier-protein] dehydratase: yaet.
(28) trans-Hexadec-2-enoyl-[acp] <=> Hexadecanoyl-[acp]. Hexadecanoyl-[acp] + NAD+ <=> trans-Hexadec-2-enoyl-[acp] + NADH + H+ (R04969, EC 1.3.1.9). Catalysed by enoyl-[acyl-carrier protein] reductase I: fabi. Alternatively: Hexadecanoyl-[acp] + NADP+ <=> trans-Hexadec-2-enoyl-[acp] + NADPH + H+ (R04970, EC 1.3.1.10). Catalysed by enoyl-[acyl-carrier protein] reductase I: fabi.

Further reactions
  Malonyl-CoA => Malonyl-[acyl-carrier protein]. Malonyl-CoA + Acyl-carrier protein <=> CoA + Malonyl-[acyl-carrier protein] (R01626, EC 2.3.1.39). Catalysed by [acyl-carrier-protein] S-malonyltransferase: fabd (BUMPW106_CDS00246).
  Acyl-[acyl-carrier protein] + Malonyl-[acyl-carrier protein] => 3-Oxoacyl-[acyl-carrier protein]. Acyl-[acyl-carrier protein] + Malonyl-[acyl-carrier protein] <=> 3-Oxoacyl-[acyl-carrier protein] + CO2 + Acyl-carrier protein (R02768, EC 2.3.1.41). Catalysed by 3-oxoacyl-[acyl-carrier-protein] synthase I: fabb.
  3-Oxoacyl-[acyl-carrier protein] <=> (3R)-3-Hydroxyacyl-[acyl-carrier protein]. (3R)-3-Hydroxyacyl-[acyl-carrier protein] + NADP+ <=> 3-Oxoacyl-[acyl-carrier protein] + NADPH + H+ (R02767, EC 1.1.1.100). Catalysed by 3-oxoacyl-[acyl-carrier protein] reductase: fabg.
  (3R)-3-Hydroxyacyl-[acyl-carrier protein] <=> trans-2,3-Dehydroacyl-[acyl-carrier protein]. (3R)-3-Hydroxyacyl-[acyl-carrier protein] <=> trans-2,3-Dehydroacyl-[acyl-carrier protein] + H2O (R10208, EC 4.2.1.59). Catalysed by 3-hydroxyacyl-[acyl-carrier-protein] dehydratase: yaet.
  trans-2,3-Dehydroacyl-[acyl-carrier protein] <=> Acyl-[acyl-carrier protein]. Acyl-[acyl-carrier protein] + NAD+ <=> trans-2,3-Dehydroacyl-[acyl-carrier protein] + NADH + H+ (R01403, EC 1.3.1.9). Catalysed by enoyl-[acyl-carrier protein] reductase I: fabi.
  trans-2,3-Dehydroacyl-[acyl-carrier protein] <=> Acyl-[acyl-carrier protein]. Acyl-[acyl-carrier protein] + NADP+ <=> trans-2,3-Dehydroacyl-[acyl-carrier protein] + NADPH + H+ (R01404, EC 1.3.1.10). Catalysed by enoyl-[acyl-carrier protein] reductase I: fabi.
  Hexadecanoyl-[acp] + Malonyl-[acyl-carrier protein] => 3-Oxostearoyl-[acp]. Hexadecanoyl-[acp] + Malonyl-[acyl-carrier protein] <=> 3-Oxostearoyl-[acp] + Acyl-carrier protein + CO2 (R07762, EC 2.3.1.41). Catalysed by 3-oxoacyl-[acyl-carrier-protein] synthase I: fabb.
  3-Oxostearoyl-[acp] <=> (3R)-3-Hydroxyoctadecanoyl-[acyl-carrier protein]. 3-Oxostearoyl-[acp] + NADPH + H+ <=> (3R)-3-Hydroxyoctadecanoyl-[acyl-carrier protein] + NADP+ (R07763, EC 1.1.1.100). Catalysed by 3-oxoacyl-[acyl-carrier protein] reductase: fabg.
  (3R)-3-Hydroxyoctadecanoyl-[acyl-carrier protein] <=> (2E)-Octadecenoyl-[acp]. (3R)-3-Hydroxyoctadecanoyl-[acyl-carrier protein] <=> (2E)-Octadecenoyl-[acp] + H2O (R07764, EC 2.3.1.-, 4.2.1.-). Catalysed by 3-hydroxyacyl-[acyl-carrier-protein] dehydratase: yaet.
  (2E)-Octadecenoyl-[acp] <=> Octadecanoyl-[acyl-carrier protein]. (2E)-Octadecenoyl-[acp] + NADH + H+ <=> Octadecanoyl-[acyl-carrier protein] + NAD+ (R07765, EC 1.3.1.9). Catalysed by enoyl-[acyl-carrier protein] reductase I: fabi.

Other genes on the map
  acpp (BUMPW106_CDS00244): Acpp [K02078]

Name of this pathway: Fatty acid biosynthesis - Buchnera aphidicola W106 (Myzus persicae)
KEGG pathway bapw00061
Class: Metabolism > Lipid metabolism

Modules complete in this genome
  Fatty acid biosynthesis, elongation (M00083)
